Pyruvate metabolism in Corynebacterium diphtheriae (strain HC03)
Subsystem of Path2Models BMID000000141358, a genome-scale metabolic model of Corynebacterium diphtheriae (strain HC03). It holds 39 reactions and 50 genes.
The model assigns no subsystems; reactions are grouped by the KEGG pathway of their KEGG reaction, so a group may be only a fragment of its pathway. Arrows are two-way because the pipeline did not curate directions.

- CoA + acetyl phosphate(2-) ⇌ acetyl-CoA(4-) + phosphate in the intracellular. acetyl-CoA:phosphate acetyltransferase (EC 2.3.1.8), encoded by CDHC03_1936 or MetaCyc_GH8A_1992_MONOMER.
- H2O + acetyl-CoA(4-) + 3-methyl-2-oxobutanoate ⇌ H(+) + CoA + (2S)-2-isopropylmalate(2-) in the intracellular. acetyl-CoA:3-methyl-2-oxobutanoate C-acetyltransferase (thioester-hydrolysing, carboxymethyl-forming) (EC 2.3.3.13, 4.1.3.12), encoded by CDHC03_0199 or MetaCyc_GH8A_211_MONOMER.
- H(+) + NADH(2-) + acetyl-CoA(4-) ⇌ CoA + acetaldehyde + NAD(+) in the intracellular. acetaldehyde:NAD+ oxidoreductase (CoA-acetylating) (EC 1.2.1.10), encoded by CDHC03_1948 or MetaCyc_GH8A_2004_MONOMER or MetaCyc_GH8A_2064_MONOMER or MetaCyc_GH8A_2285_MONOMER.
- H2O + acetaldehyde + NAD(+) ⇌ 2 H(+) + NADH(2-) + acetate in the intracellular. Acetaldehyde:NAD+ oxidoreductase (EC 1.17.1.4, 1.2.1.18, 1.2.1.19, 1.2.1.21, 1.2.1.22, 1.2.1.24, 1.2.1.28, 1.2.1.3, 1.2.1.31, 1.2.1.32, 1.2.1.36, 1.2.1.39, 1.2.1.41, 1.2.1.46, 1.2.1.47, 1.2.1.48, 1.2.1.5, 1.2.1.69, 1.2.1.8, 1.5.1.12), encoded by MetaCyc_GH8A_2004_MONOMER or MetaCyc_GH8A_2064_MONOMER or MetaCyc_GH8A_2285_MONOMER.
- acetyl phosphate(2-) + ADP ⇌ acetate + ATP in the intracellular. ATP:acetate phosphotransferase (EC 2.7.2.1, 2.7.2.15), encoded by CDHC03_1935 or MetaCyc_GH8A_1991_MONOMER.
- H2O + pyruvate + Ubiquinone ⇌ CO(2) + acetate + Ubiquinol in the intracellular. pyruvate:ubiquinone oxidoreductase (EC 1.2.5.1), encoded by CDHC03_1823.
- H2O + acetyl phosphate(2-) ⇌ H(+) + acetate + phosphate in the intracellular. Acetyl phosphate phosphohydrolase (EC 3.6.1.7), encoded by CDHC03_1454.
- acetyl phosphate(2-) + phosphate ⇌ diphosphate(3-) + acetate in the intracellular. diphosphate:acetate phosphotransferase (EC 2.7.2.12), encoded by CDHC03_1935.
- H2O + NADP(+) + acetaldehyde ⇌ 2 H(+) + acetate + NADPH in the intracellular. Acetaldehyde:NADP+ oxidoreductase (EC 1.2.1.3, 1.2.1.4, 1.2.1.5), encoded by MetaCyc_GH8A_2004_MONOMER.
- CO(2) + phosphoenolpyruvate + phosphate ⇌ diphosphate(3-) + oxaloacetate in the intracellular. diphosphate:oxaloacetate carboxy-lyase (transphosphorylating;phosphoenolpyruvate-forming) (EC 4.1.1.38), encoded by MetaCyc_GH8A_1056_MONOMER or MetaCyc_GH8A_2122_MONOMER.
- H(+) + oxaloacetate + GTP ⇌ CO(2) + GDP(2-) + phosphoenolpyruvate in the intracellular. GTP:oxaloacetate carboxy-lyase (adding GTP;phosphoenolpyruvate-forming) (EC 4.1.1.32), encoded by CDHC03_2063 or CDHC03_1027 or MetaCyc_GH8A_1056_MONOMER or MetaCyc_GH8A_2122_MONOMER.
- H(+) + H(+) + pyruvate + Thiamine diphosphate ⇌ CO(2) + 2-Hydroxyethyl-ThPP in the intracellular. pyruvate:thiamin diphosphate acetaldehydetransferase (decarboxylating) (EC 1.2.4.1, 2.2.1.6, 4.1.1.1), encoded by CDHC03_1585 or CDHC03_1003 or CDHC03_1004 or CDHC03_0297 or CDHC03_0570 or MetaCyc_GH8A_1623_MONOMER or MetaCyc_GH8A_1878_MONOMER.
- H(+) + [Dihydrolipoyllysine-residue acetyltransferase] S-acetyldihydrolipoyllysine + Thiamine diphosphate ⇌ 2-Hydroxyethyl-ThPP + Enzyme N6-(lipoyl)lysine in the intracellular. R03270 (EC 1.2.4.1), encoded by CDHC03_1585 or CDHC03_0297 or CDHC03_0570.
- H(+) + NADH(2-) + Enzyme N6-(lipoyl)lysine ⇌ dihydrolipoylprotein + NAD(+) in the intracellular. enzyme N6-(dihydrolipoyl)lysine:NAD+ oxidoreductase (EC 1.8.1.4), encoded by CDHC03_0297 or CDHC03_0570 or CDHC03_1551 or CDHC03_1585.
- dihydrolipoylprotein + acetyl-CoA(4-) ⇌ CoA + [Dihydrolipoyllysine-residue acetyltransferase] S-acetyldihydrolipoyllysine in the intracellular. acetyl-CoA:enzyme N6-(dihydrolipoyl)lysine S-acetyltransferase (EC 2.3.1.12), encoded by CDHC03_0297 or CDHC03_0570 or CDHC03_1585.
- H(+) + NADH(2-) + pyruvate ⇌ (S)-lactate + NAD(+) in the intracellular. (S)-Lactate:NAD+ oxidoreductase (EC 1.1.1.27), encoded by CDHC03_0355 or CDHC03_2137 or MetaCyc_GH8A_369_MONOMER or MetaCyc_GH8A_2196_MONOMER.
- 2 H(+) + pyruvate + 2 ferrocytochrome c ⇌ (S)-lactate + 2 ferricytochrome c in the intracellular. (S)-Lactate:ferricytochrome-c 2-oxidoreductase (EC 1.1.2.3), encoded by CDHC03_0355 or CDHC03_2137.
- pyruvate + (S)-malate ⇌ (S)-lactate + oxaloacetate in the intracellular. (S)-Lactate:oxaloacetate oxidoreductase (EC 1.1.99.7), encoded by CDHC03_0355 or CDHC03_2137.
- H2O + (S)-lactaldehyde + NAD(+) ⇌ 2 H(+) + NADH(2-) + (S)-lactate in the intracellular. (S)-lactaldehyde:NAD+ oxidoreductase (EC 1.2.1.-, 1.2.1.21, 1.2.1.22), no gene assigned.
- H(+) + NADH(2-) + oxaloacetate ⇌ NAD(+) + (S)-malate in the intracellular. (S)-malate:NAD+ oxidoreductase (EC 1.1.1.299, 1.1.1.37, 1.1.1.38), encoded by CDHC03_1698.
- H2O + fumarate(2-) ⇌ (S)-malate in the intracellular. (S)-malate hydro-lyase (fumarate-forming) (EC 4.2.1.2), encoded by CDHC03_0842 or MetaCyc_GH8A_867_MONOMER.
- H(+) + FAD + (S)-malate ⇌ H(+) + FADH2 + oxaloacetate in the intracellular. (S)-Malate:(acceptor) oxidoreductase (EC 1.1.5.4, 1.1.99.16), encoded by CDHC03_1413.
- H(+) + CO(2) + phosphoenolpyruvate + IDP ⇌ ITP(3-) + oxaloacetate in the intracellular. ITP:oxaloacetate carboxy-lyase (adding ITP; phosphoenolpyruvate-forming) (EC 4.1.1.32, 4.1.1.49), encoded by CDHC03_2063 or CDHC03_1027.
- pyruvate + ATP + bicarbonate ⇌ H(+) + oxaloacetate + ADP + phosphate in the intracellular. Pyruvate:carbon-dioxide ligase (ADP-forming) (EC 6.4.1.1), encoded by CDHC03_0571 or CDHC03_0660 or MetaCyc_GH8A_589_MONOMER.
- H(+) + oxaloacetate + phosphate ⇌ CO(2) + H2O + phosphoenolpyruvate in the intracellular. phosphate:oxaloacetate carboxy-lyase (adding phosphate;phosphoenolpyruvate-forming) (EC 4.1.1.31), encoded by CDHC03_1027 or CDHC03_2063.
- H(+) + oxaloacetate ⇌ CO(2) + pyruvate in the intracellular. oxaloacetate carboxy-lyase (pyruvate-forming) (EC 1.1.1.38, 1.1.1.40, 4.1.1.-, 4.1.1.3), encoded by CDHC03_0660 or CDHC03_0571 or MetaCyc_GH8A_679_MONOMER or MetaCyc_GH8A_1043_MONOMER.
- H(+) + CO(2) + reduced ferredoxin + acetyl-CoA(4-) ⇌ CoA + oxidized ferredoxin + pyruvate in the intracellular. pyruvate:ferredoxin 2-oxidoreductase (CoA-acetylating) (EC 1.2.7.-, 1.2.7.1), encoded by CDHC03_0297 or CDHC03_0310 or CDHC03_0570 or CDHC03_1585.
- pyruvate + ATP ⇌ H(+) + ADP + phosphoenolpyruvate in the intracellular. ATP:pyruvate 2-O-phosphotransferase (EC 2.7.1.40), encoded by CDHC03_1466 or CDHC03_1682 or MetaCyc_GH8A_1503_MONOMER.
- pyruvate + ribonucleoside triphosphate ⇌ ribonucleoside diphosphate + phosphoenolpyruvate in the intracellular. NTP:pyruvate O2-phosphotransferase (EC 2.7.1.40), encoded by CDHC03_1466.
- CO(2) + ADP + phosphoenolpyruvate ⇌ ATP + oxaloacetate in the intracellular. ATP:oxaloacetate carboxy-lyase (transphosphorylating;phosphoenolpyruvate-forming) (EC 4.1.1.49), encoded by CDHC03_1027 or CDHC03_2063 or MetaCyc_GH8A_1056_MONOMER or MetaCyc_GH8A_2122_MONOMER.
- H(+) + oxaloacetate + NADPH ⇌ NADP(+) + (S)-malate in the intracellular. (S)-malate:NADP+ oxidoreductase (EC 1.1.1.299, 1.1.1.82), encoded by CDHC03_1698 or MetaCyc_GH8A_1738_MONOMER.
- NAD(+) + (S)-malate ⇌ NADH(2-) + CO(2) + pyruvate in the intracellular. (S)-malate:NAD+ oxidoreductase (decarboxylating) (EC 1.1.1.38, 1.1.1.39, 1.1.1.40, 4.1.1.3), no gene assigned.
- CO(2) + pyruvate + NADPH ⇌ NADP(+) + (S)-malate in the intracellular. (S)-Malate:NADP+ oxidoreductase(oxaloacetate-decarboxylating) (EC 1.1.1.38, 1.1.1.39, 1.1.1.40, 4.1.1.3), encoded by MetaCyc_GH8A_1738_MONOMER.
- H2O + acetyl-CoA(4-) + glyoxylate ⇌ H(+) + CoA + (S)-malate in the intracellular. acetyl-CoA:glyoxylate C-acetyltransferase (thioester-hydrolysing, carboxymethyl-forming) (EC 2.3.3.9, 4.1.3.2), no gene assigned.
- H(+) + NADH(2-) + pyruvate ⇌ (R)-lactate + NAD(+) in the intracellular. (R)-Lactate:NAD+ oxidoreductase (EC 1.1.1.28), encoded by MetaCyc_GH8A_1035_MONOMER.
- CoA + pyruvate ⇌ acetyl-CoA(4-) + formate in the intracellular. Acetyl-CoA:formate C-acetyltransferase (EC 1.97.1.4, 2.3.1.54), encoded by CDHC03_0310 or CDHC03_0297 or CDHC03_0570 or CDHC03_1585 or MetaCyc_GH8A_323_MONOMER or MetaCyc_GH8A_324_MONOMER.
- H(+) + malonyl-CoA(5-) + ADP + phosphate ⇌ acetyl-CoA(4-) + ATP + bicarbonate in the intracellular. Acetyl-CoA:carbon-dioxide ligase (ADP-forming) (EC 6.4.1.2), encoded by CDHC03_0710 or CDHC03_0574.
- H2O + pyruvate + ATP ⇌ 2 H(+) + AMP + phosphoenolpyruvate + phosphate in the intracellular. ATP:pyruvate,water phosphotransferase (EC 2.7.9.2), encoded by CDHC03_1466.
- succinate(2-) + Ubiquinone ⇌ Ubiquinol + fumarate(2-) in the intracellular. Succinate:ubiquinone oxidoreductase (EC 1.3.5.1), encoded by CDHC03_0299 or CDHC03_0300 or CDHC03_0301.

Genes: CDHC03_1585, CDHC03_1003, CDHC03_1004, CDHC03_0297, CDHC03_0570, MetaCyc_GH8A_1623_MONOMER, MetaCyc_GH8A_1878_MONOMER, CDHC03_0355, CDHC03_2137, MetaCyc_GH8A_369_MONOMER, MetaCyc_GH8A_2196_MONOMER, CDHC03_1466, CDHC03_1682, MetaCyc_GH8A_1503_MONOMER, CDHC03_1551, CDHC03_2063, CDHC03_1027, MetaCyc_GH8A_1056_MONOMER, MetaCyc_GH8A_2122_MONOMER, CDHC03_0842, MetaCyc_GH8A_867_MONOMER, CDHC03_1698, CDHC03_0571, CDHC03_0660, MetaCyc_GH8A_589_MONOMER, CDHC03_0199, MetaCyc_GH8A_211_MONOMER, CDHC03_1948, MetaCyc_GH8A_2004_MONOMER, MetaCyc_GH8A_2064_MONOMER, MetaCyc_GH8A_2285_MONOMER, CDHC03_1936, MetaCyc_GH8A_1992_MONOMER, CDHC03_1935, MetaCyc_GH8A_1991_MONOMER, MetaCyc_GH8A_679_MONOMER, MetaCyc_GH8A_1043_MONOMER, CDHC03_0310, MetaCyc_GH8A_323_MONOMER, MetaCyc_GH8A_324_MONOMER, CDHC03_1413, CDHC03_1823, CDHC03_0710, CDHC03_0574, CDHC03_1454, CDHC03_0299, CDHC03_0300, CDHC03_0301, MetaCyc_GH8A_1738_MONOMER, MetaCyc_GH8A_1035_MONOMER